methylglyoxal degradation III in an organism or community that the file does not name
Subsystem of SRR22360833_bin.13 (ParkinsonLab/Chicken_microbiome), a genome-scale metabolic model of an organism or community that the file does not name. It holds 26 reactions and 4 genes.

1. Glycerol:NAD+ oxidoreductase (rxn00763_c0), EC 1.1.1.1
   NAD + Glycerol ⇌ H+ + NADH + D-Glyceraldehyde  (cytosol)
   Genes: k141_102808_3246_5852 or k141_151950_474_1061
   KEGG R01036; MetaNetX MNXR95709

2. Glycerol:NADP+ oxidoreductase (rxn00765_c0), EC 1.1.1.2
   NADP + Glycerol ⇌ H+ + NADPH + D-Glyceraldehyde  (cytosol)
   Genes: k141_151950_474_1061 or k141_166830_1403_351 or k141_52591_953_3
   KEGG R01041; MetaNetX MNXR95711

3. Xylitol:NADP+ oxidoreductase (rxn01043_c0), EC 1.1.1.21, 1.1.1.139
   NADP + Xylitol ⇌ H+ + NADPH + Xylose  (cytosol)
   Genes: k141_151950_474_1061
   KEGG R01431; MetaNetX MNXR105261

4. L-Arabitol:NAD+ 1-oxidoreductase (rxn01290_c0), EC 1.1.1.21, 1.1.1.139
   NAD + L-Lyxitol ⇌ H+ + NADH + L-Arabinose  (cytosol)
   Genes: k141_151950_474_1061
   KEGG R01758; MetaNetX MNXR107157

5. L-Arabitol:NADP+ 1-oxidoreductase (rxn01291_c0), EC 1.1.1.21, 1.1.1.139
   NADP + L-Lyxitol ⇌ H+ + NADPH + L-Arabinose  (cytosol)
   Genes: k141_151950_474_1061
   KEGG R01759; MetaNetX MNXR107158

6. D-Glucitol:NADP+ 1-oxidoreductase (rxn01310_c0), EC 1.1.1.21, 1.1.1.139
   NADP + Sorbitol ⇌ H+ + NADPH + D-Glucose  (cytosol)
   Genes: k141_151950_474_1061

7. Propane-1,2-diol:NAD+ 1-oxidoreductase (rxn01879_c0), EC 1.1.1.21, 1.1.1.139
   NADP + 1,2-Propanediol ⇌ H+ + NADPH + Lactaldehyde  (cytosol)
   Genes: k141_151950_474_1061
   KEGG R02259, R02577; MetaNetX MNXR107414

8. Lactaldehyde:NAD+ 1-oxidoreductase (rxn01835_c0), EC 1.1.1.21, 1.1.1.139
   NAD + Lactaldehyde ⇌ H+ + NADH + 2-Oxopropanal  (cytosol)
   Genes: k141_151950_474_1061
   KEGG R02531, R10715; MetaNetX MNXR95715

9. (R)-Lactaldehyde:NAD+ oxidoreductase (rxn01831_c0), EC 1.1.1.21, 1.1.1.139
   NAD + D-Lactaldehyde ⇌ H+ + NADH + 2-Oxopropanal  (cytosol)
   Genes: k141_151950_474_1061
   KEGG R02527; MetaNetX MNXR101008

10. Lactaldehyde:NAD+ 1-oxidoreductase (rxn15341_c0), EC 1.1.1.21, 1.1.1.139
   NAD + L-Lactaldehyde ⇌ H+ + NADH + 2-Oxopropanal  (cytosol)
   Genes: k141_151950_474_1061

11. Alditol:NAD+ 1-oxidoreductase (rxn06252_c0), EC 1.1.1.21, 1.1.1.139
   NAD + Alditol ⇌ H+ + NADH + Aldose  (cytosol)
   Genes: k141_151950_474_1061
   KEGG R02819; MetaNetX MNXR107749

12. Alditol:NADP+ 1-oxidoreductase (rxn06253_c0), EC 1.1.1.21, 1.1.1.139
   NADP + Alditol ⇌ H+ + NADPH + Aldose  (cytosol)
   Genes: k141_151950_474_1061
   KEGG R02820; MetaNetX MNXR107750

13. galactitol:NAD+ 1-oxidoreductase (rxn11551_c0), EC 1.1.1.21, 1.1.1.139
   H+ + NADH + Galactose ⇌ NAD + Dulcose  (cytosol)
   Genes: k141_151950_474_1061
   KEGG R01093; MetaNetX MNXR106821

14. galactitol:NADP+ 1-oxidoreductase (rxn11552_c0), EC 1.1.1.21, 1.1.1.139
   H+ + NADPH + Galactose ⇌ NADP + Dulcose  (cytosol)
   Genes: k141_151950_474_1061
   KEGG R01095; MetaNetX MNXR100003

15. galactitol:NAD+ 1-oxidoreductase (rxn15122_c0), EC 1.1.1.21, 1.1.1.139
   H+ + NADH + beta D-Galactose ⇌ NAD + Dulcose  (cytosol)
   Genes: k141_151950_474_1061

16. galactitol:NAD+ 1-oxidoreductase (rxn15123_c0), EC 1.1.1.21, 1.1.1.139
   H+ + NADH + alpha-D-Galactose ⇌ NAD + Dulcose  (cytosol)
   Genes: k141_151950_474_1061

17. galactitol:NADP+ 1-oxidoreductase (rxn15126_c0), EC 1.1.1.21, 1.1.1.139
   H+ + NADPH + beta D-Galactose ⇌ NADP + Dulcose  (cytosol)
   Genes: k141_151950_474_1061

18. galactitol:NADP+ 1-oxidoreductase (rxn15127_c0), EC 1.1.1.21, 1.1.1.139
   H+ + NADPH + alpha-D-Galactose ⇌ NADP + Dulcose  (cytosol)
   Genes: k141_151950_474_1061

19. xylitol:NADP+ oxidoreductase (rxn15189_c0), EC 1.1.1.21, 1.1.1.139
   NADP + Xylitol ⇌ H+ + NADPH + alpha-D-Xylose  (cytosol)
   Genes: k141_151950_474_1061

20. xylitol:NADP+ oxidoreductase (rxn15190_c0), EC 1.1.1.21, 1.1.1.139
   NADP + Xylitol ⇌ H+ + NADPH + beta-D-Xylose  (cytosol)
   Genes: k141_151950_474_1061

21. L-Arabitol:NAD+ 1-oxidoreductase (rxn15238_c0), EC 1.1.1.21, 1.1.1.139
   NAD + L-Lyxitol ⇌ H+ + NADH + beta-L-Arabinose  (cytosol)
   Genes: k141_151950_474_1061

22. L-Arabitol:NADP+ 1-oxidoreductase (rxn15240_c0), EC 1.1.1.21, 1.1.1.139
   NADP + L-Lyxitol ⇌ H+ + NADPH + beta-L-Arabinose  (cytosol)
   Genes: k141_151950_474_1061

23. L-Arabitol:NAD+ 1-oxidoreductase (rxn15239_c0), EC 1.1.1.21, 1.1.1.139
   NAD + L-Lyxitol ⇌ H+ + NADH + alpha-L-Arabinose  (cytosol)
   Genes: k141_151950_474_1061

24. L-Arabitol:NADP+ 1-oxidoreductase (rxn15241_c0), EC 1.1.1.21, 1.1.1.139
   NADP + L-Lyxitol ⇌ H+ + NADPH + alpha-L-Arabinose  (cytosol)
   Genes: k141_151950_474_1061

25. Propane-1,2-diol:NAD+ 1-oxidoreductase (rxn15345_c0), EC 1.1.1.21, 1.1.1.139
   NADP + (2S)-propane-1,2-diol ⇌ H+ + NADPH + L-Lactaldehyde  (cytosol)
   Genes: k141_151950_474_1061

26. Propane-1,2-diol:NAD+ 1-oxidoreductase (rxn15346_c0), EC 1.1.1.21, 1.1.1.139
   NADP + (R)-1,2-Propanediol ⇌ H+ + NADPH + D-Lactaldehyde  (cytosol)
   Genes: k141_151950_474_1061